One subsystem of Generic genome-scale metabolic model of Homo sapiens (QuantitativeBiology/ai-hackathon-humangem), a genome-scale metabolic model of Homo sapiens: 1652 reactions (part 1 of 2).

Boundary reactions, extracellular, leaves the system: 1-Acyl Phosphoglycerol; fatty acid 9-cis-retinol; adrenic acid; eicosanoate; arachidonate; ATP; Beta-Tocopherol; DPA; ceramide-1P pool; DHA; 1,2-diacylglycerol-LD-TAG pool; (4Z,7Z,10Z,13Z,16Z)-DPA; dihomo-gamma-linolenate; omega-3-arachidonic acid; elaidate; Ley Glycolipid; (S)-Glycerate; glycogenin G4G7; Glycogen, Structure 4 (Glycogenin-1,6-{2[1,4-Glc], [1,4-Glc]}); Glycogen, Structure 5 (Glycogenin-2[1,4-Glc]); palmitolate; cerotic acid; histamine; margaric acid; lignocerate; (6Z,9Z)-octadecadienoic acid; gamma-linolenate; 2-lysolecithin pool; 1-acylglycerol-3P pool; nervonic acid; PC-LD pool; PE-LD pool; PG-CL pool; (3S)-phytanic acid; PS-LD pool; pentadecylic acid; retinyl-ester; 9-cis-retinol; 11-cis-retinol; stearidonic acid; TAG-VLDL pool; (6Z,9Z,12Z,15Z,18Z,21Z)-THA; (9Z,12Z,15Z,18Z,21Z)-TPA; (6Z,9Z,12Z,15Z,18Z)-TPA; (9Z,12Z,15Z,18Z)-TTA; EPA; myristic acid; cis-vaccenic acid; Cholesterol Ester; cholesterol-ester pool; cholest-5-ene-3beta,7alpha,24(S)-triol; cholest-5-ene-3beta,7alpha,25-triol; cholest-5-ene-3beta,7alpha,27-triol; 4-aminobutanal; 6-[(1S,2R)-1,2-dihydroxy-3-triphosphooxypropyl]-7,8-dihydropterin; CTP; dGMP; dGTP; glycerone; DHAP; dTMP; dTTP; FAD; formaldehyde; glucose-1-phosphate; isomaltose; 3-keto-beta-D-galactose; lactose-6-phosphate; 3-ketolactose; gamma-glutamyl-beta-cyanoalanine; uroporphyrinogen I; coproporphyrinogen I; gamma-glutamyl-3-aminopropiononitrile; GM2; GM1; PRPP; UDP-glucose; prostaglandin H2; prostaglandin I2; CDP; dTDP; L-3-cyanoalanine; antichymotrypsin; antitrypsin; apoA1; fibrinogen; haptoglobin; plasminogen; prothrombin; MAM00186e; chitobiose; taurolithocholate; glycolithocholate; tauroursodeoxycholate; glycoursodeoxycholate; sulfochenodeoxycholate; Gm4-Pool; glutathionyl-leukotriene C4; S-glutathionyl-2-4-dinitrobenzene; S-glutathionyl-ethacrynic acid; lithocholate; ursodeoxycholate; sulfoglycolithocholate; sulfotaurolithocholate; reverse triiodthyronine; prostaglandin A1; prostaglandin A2; prostaglandin B1; prostaglandin B2; prostaglandin C1; prostaglandin C2; prostaglandin D1; prostaglandin D3; prostaglandin E3; prostaglandin F1alpha; prostaglandin F2beta; prostaglandin G2; malonyl-CoA; eicosanoyl-CoA; CoA; 3-oxodocosanoyl-CoA; spermine monoaldehyde; spermidine monoaldehyde 2; spermidine dialdehyde; hypothiocyanite; spermidine monoaldehyde 1; maltopentaose; beta-casomorphin; beta-casomorphin (1-6); neocasomorphin; neocasomorphin (1-5); apelin-13; apelin-(1-12); maltoheptaose; maltononaose; cyanosulfurous acid anion; Cyanate; 2,3-cyclic-UMP; 3-UMP; kinetensin; kinetensin 1-7; kinetensin 1-8; neuromedin N; neuromedin N(1-4); kinetensin 1-3; kinetensin 4-8; N-acetyl-seryl-aspartyl-lysyl-proline; N-acetyl-seryl-aspartate; lysyl-proline; hypochlorite.
Boundary reactions, extracellular, leaves the system: nitryl-chloride; gamma-CEHC-glucuronide; gamma-carboxyethyl-hydroxychroman; UDP-galactose; ceramide pool; D-galactosyl-N-acylsphingosine; alloxan; CDP-ethanolamine; 1,2-Diacyl-Sn-Glycerol (Didodecanoyl, N-C12:0); alpha-CEHC-glucuronide; 3-carboxy-alpha-chromanol; hepoxilin A3; 3-Hydroxy Butyryl Carnitine; 3-Hydroxydodecanoylcarnitine; 3-Hydroxydecanoylcarnitine; 3-Hydroxyhexadecenoylcarnitine; 3-Hydroxyhexadecanoylcarnitine; 3-Hydroxy-Isovaleryl Carnitine; 3-Hydroxyoctadecadienoylcarnitine; 3-Hydroxyoctadecanoyl Carnitine; 3-Hydroxy-Octadecenoyl Carnitine; 3-Hydroxy-Tetradecanoyl Carnitine; 3-Hydroxy Tetradecenoyl-7-Carnitine; 3-Hydroxy Trans7,10-Hexadecadienoyl Carnitine; 3-Hydroxy Trans5,8Tetradecadienoyl Carnitine; Decenoyl Carnitine; Decanoyl Carnitine; Sebacoyl Carnitine; Dodecanedioyl Carnitine; hexadecanedioic acid mono-L-carnitine ester; malonyl-carnitine; O-butanoylcarnitine; Succinyl Carnitine; Tiglyl Carnitine; Glutaryl Carnitine; Hexanoyl Carnitine; Adipoyl Carnitine; Octenoyl Carnitine; L-octanoylcarnitine; Suberyl Carnitine; Dodecenoyl Carnitine; dodecanoylcarnitine; Decadienoyl Carnitine; cis-erucic acid; behenic acid; docosanedioic acid; Isovaleryl Carnitine; Tetradecadienoyl Carnitine; Tetradecenoyl Carnitine; benzo[a]pyrene; naphthalene; aflatoxin B1; trichloroethene; bromobenzene; 7,12-dimethylbenz[a]anthracene; 4-(n-nitrosomethylamino)-1-(3-pyridyl)-1-butanone; 1-nitronaphthalene; 1,1-dichloroethylene; 1,2-dibromoethane; trans-4-hydroxy-L-proline; cobamide-coenzyme; D-alanyl-D-alanine; Beta-Glucans; carnosine; 3alpha,12alpha-dihydroxy-5beta-cholanate; Beta Glucan-Glycocholate Complex; beta glucan-taurocholic acid complex; beta glucan-taurodeoxycholic acid complex; Glycyl-Glycine; Glycylsarcosine; Gums; guar gum-deoxyxholic acid complex; Guar Gum-Glycocholate Complex; guar gum-taurocholic acid complex; Leucyl-Glycine; Leucylleucine; Pectin; pectin-deoxycholic acid complex; Pectin-Glycocholate Complex; pectin-taurocholic acid complex; Psyllium; psillium-glycocholic acid complex; psyllium-taurocholic acid complex; psyllium-taurodeoxycholic acid complex; S-Sulfo-L-Cysteine; taurodeoxycholate; cysteamine; dephospho-CoA; FMN; hypotaurine; phosphopantetheine; pantetheine; ubiquinone; ubiquinol; 4-hydroxyphenylpyruvate; 3-methyl-2-oxobutyrate; 2-oxo-3-methylvalerate; 4-methyl-2-oxopentanoate; 5-methylthioadenosine; TAG-extraction; chylomicron; 5-oxoproline; SAH; AICAR; anthranilate; N-carbamoyl-L-aspartate; SMCFA-blood-pool; NEFA blood pool in; (3R)-phytanic acid; VLDL; HDL; LDL; chylomicron remnant; VLDL remnant; HDL remnant; LDL remnant; NEFA blood pool out; CO2; alanine; asparagine; cysteine; proline; aspartate; glutamate; NH3; urate; H+; glycerol; acetate; ornithine; sulfite; phospholipids extracellular pool; methylimidazoleacetic acid; 4-aminobutyrate; dopamine; noradrenaline; 5-hydroxy-L-tryptophan; adrenaline; D-aspartate; D-alanine; ethanol; 5-formyl-THF; PNP; lactose; H2S; 1-methylnicotinamide; thiamin-P; thiamin-PPP; heme; dihydroneopterin.
Boundary reactions, extracellular, leaves the system: biocytin; heparan sulfate proteoglycan; keratan sulfate I; keratan sulfate I, degradation product 1; keratan sulfate II (core 2-linked); keratan sulfate II (core 4-linked); chondroitin sulfate A (GalNAc4S-GlcA) proteoglycan; chondroitin sulfate B - dermatan sulfate (IdoA2S-GalNAc4S) proteoglycan; chondroitin sulfate C (GalNAc6S-GlcA) proteoglycan; chondroitin sulfate D (GlcNAc6S-GlcA2S) proteoglycan; chondroitin sulfate E (GalNAc4,6diS-GlcA) proteoglycan; hyaluronate; hyaluronan biosynthesis, precursor 1; de-Fuc form of PA6; PA6; n2m2nmasn; sialyl-Tn antigen; disialyl-T antigen; estradiol-17beta 3-glucuronide; LPL; sarcosine; acetoacetate; pyruvate; (R)-3-hydroxybutanoate; L-lactate; D-lactate; mannose; xylitol; fructose; galactose; ADP-ribose; nicotinate; retinol; iodide; nitrite; alpha-tocotrienol; gamma-tocotrienol; ITP; dITP; hemoglobin; ascorbate; hydrogen-cyanide; homoserine; lepidimoide; leukotriene F4; malonate; oxalate; chitin-component; glucosamine; selenate; 2-acetyl-1-alkyl-sn-glycero-3-phosphocholine; 1-organyl-2-lyso-sn-glycero-3-phosphocholine; citrulline; apoC-lys; D-xylose; glycophosphatidylinositol-(GPI)-anchored-protein-precursor; 10-formyl-THF; 10-formyl-THF-glu(5); 10-formyl-THF-glu(6); 10-formyl-THF-glu(7); fatty acid pool; 13-cis-retinoyl-glucuronide; 24R,25-dihyoxyvitamin D2; (24R)-24,25-dihydroxycalciol; 4-nitrocatechol; 25-hydroxyvitamin D2; calcidiol; 2-hydroxybutyrate; 2-methylcitrate; 3,4-dihydroxyphenylethyleneglycol; L-dopa; cGMP; L-3-amino-isobutanoate; D-3-amino-isobutanoate; 4-hydroxy-debrisoquine; 4-hydroxyphenylacetate; isocaproic-aldehyde; 4-hydroxy-tolbutamide; 4-nitrophenyl-sulfate; 4-pyridoxate; 5-alpha-dihydrotestosterone; 5alpha-dihydrotestosterone-glucuronide; 5alpha-dihydrotestosterone-sulfate; pentaglutamyl-folate(DHF); 5-hydroxy-omeprazole; 5-methyl-THF; pentaglutamyl-folate(THF); hexaglutamyl-folate(DHF); 6beta-hydroxytestosterone; hexaglutamyl-folate(THF); heptaglutamyl-folate(DHF); heptaglutamyl-folate(THF); L-arabitol; acetaldehyde; acetone; type III A glycolipid; type IIIAb; N-acetylglucosamine; acetylcholine; sialyl(1,3)-sialyl(2,6)-galactosylgloboside; sialyl(2,3)-sialyl(2,6)-galactosylgloboside; 3,8-LD1; disialylgalactosylgloboside; VI3NeuAc-nLc6Cer; adenine; adenosine; ADP; ADP-ribose-2-phosphate; etiocholan-3alpha-ol-17-one 3-glucuronide; 1-alkyl-2-lysoglycerol-3-phosphocholine; AKG; beta-alanine; aldosterone; AMP; androsterone; androsterone-glucuronide; antipyrine; alpha-pinene-oxide; (+)-alpha-pinene; 20alpha-hydroxy-4-pregnen-3-one; L-arabinose; bilirubin-bisglucuronoside; bilirubin-monoglucuronoside; bilirubin; cAMP; beta-carotene; (-)-trans-carveol; calcitroic acid; cys-gly; cholate; glycocholate; taurocholate; glycochenodeoxycholate; taurochenodeoxycholate; citrate; CMP; CO; coumarin; creatine; cytosine; corticosterone; cytidine; deoxycytidine; deoxyadenosine; 5-deoxyadenosine; debrisoquin; deoxyguanosine; dehydroascorbic acid; dehydroepiandrosterone sulfate; dihydrofolate.
Boundary reactions, extracellular, leaves the system: digalactosylceramidesulfate; deoxyinosine; edaravone; 2,6-dimethylheptanoyl-carnitine; dopamine-3-O-sulfate; deoxyribose; deoxyuridine; aflatoxin B1-exo-8,9-epoxide; ebastine; hydroxylated-ebastine; estradiol-17beta; 16-glucuronide-estriol; estrone-glucuronide; estrone 3-sulfate; formate; III3Fuc-nLc6Cer; Leb Glycolipid; fucacgalfucgalacglcgalgluside heparan sulfate; IV3NeuAc,III3Fuc-nLc4Cer; IV3Neu5Ac,III4Fuc-Lc4Cer; fucfuc132galacglcgal14acglcgalgluside heparan sulfate; fucfucfucgalacglc13galacglcgal14acglcgalgluside heparan sulfate; fucfucfucgalacglcgal14acglcgalgluside heparan sulfate; lacto-N-fucopentaosyl-III-ceramide; fucgalfucgalacglcgalgluside heparan sulfate; fucosyl-galactosylgloboside; 6-deoxy-L-galactose; gal-glcnac-gal-globoside; galfuc12gal14acglcgalgluside heparan sulfate; galgalfucfucgalacglcgalacglcgal14acglcgalgluside heparan sulfate; galgalgalthcrm heparan sulfate; globoside; GD1beta; (5-L-glutamyl)-L-amino acid; GD1c; GDP; betaine; glycerate; GMP; GP1c; GP1calpha; GQ1b; GQ1balpha; guanosine; GT1a; GSSG; GSH; GTP; guanine; H2O2; 4-hydroxy-17beta-estradiol; umbelliferone; 6-hydroxypaclitaxel; hypoxanthine; IDP; IMP; inosine; leukotriene A4; leukotriene B4; leukotriene C4; LTD4; leukotriene E4; limonene; maltose; maltotriose; methanol; L-metanephrine; 3-mercaptolactate-cysteine-disulfide; methylglyoxal; NAD+; NADP+; nifedipine; hydroxy-nifedipine; NO; norepinephrine sulfate; O2-; 9-O-acetylated-GD3; 9-O-acetylated-GT3; hydroxide; omeprazole; (1R,2S)-naphthalene 1,2-oxide; [protein]-L-lysine; perillyl alcohol; phenylacetylglutamine; phylloquinone; progesterone; D-proline; prostaglandin D2; prostaglandin E1; prostaglandin E2; prostaglandin F2alpha; pyridoxamine; pyridoxal; ribitol; retinoyl-glucuronide; ribose; D-serine; (S)-3-sulfolactate; sphingosylphosphorylcholine; sphinganine-1-phosphate; sphingosine-1-phosphate; serotonin; starch structure 1; starch structure 2; succinate; sucrose; D-tagatose; taurine; paclitaxel; thiocyanate; THF; thymine; thymidine; thyroxine; tolbutamide; trehalose; triiodothyronine; 3,5,3-triiodothyronine-4-sulfate; testosterone; testosterone glucuronide; testosterone sulfate; thiosulfate; thromboxane A2; tyramine-O-sulfate; UDP; UMP; uracil; urea; uridine; UTP; vitamin D2; vitamin D3; 12-hydroxydodecanoic acid; 14-hydroxytetradecanoic acid; 16-hydroxyhexadecanoic acid; 19-hydroxytestosterone; galactosylglycerol; maltodecaose; phenylacetylglycine; XTP; itaconate; estriol; etiocholanolone; D-ornithine; D-arginine; ADP-glucose; ADP-mannose; D-ribulose; creatinine; glucose-1,6-bisphosphate.
Boundary reactions, extracellular, leaves the system: hyodeoxycholate; glycodeoxycholate; L-iduronic acid; 4-nitrophenyl-phosphate; 5-L-gamma-glutamyl; agmatine; D-glucitol; G00022; G00032; G00086; N-acetyl-D-mannosamine; orotate; pyridoxal-phosphate; spermine dialdehyde; xanthurenate; homovanillate; G00040; G00079; G00082; G00083; V3(NeuAc)2-Gb5Cer; n5m2masn; coproporphyrin I; coproporphyrin III; gpi_sig; dgpi_prot heparan sulfate; dem2emgacpail_prot heparan sulfate; glcnac-alpha-1,4-core 2; 3-deoxy-D-glycero-D-galacto-2-nonulosonic acid; eumelanin; core 5; core 7; core 8; mem2emgacpail_prot heparan sulfate; 4-hydroxy-all-trans-retinoate; m3gacpail_prot heparan sulfate; spermine; dolichol; glycogen; albumin; propanoate; butyrate; valeric acid; hexanoic acid; heptylic acid; octanoic acid; nonanoic acid; decanoic acid; undecylic acid; 2-phospho-D-glycerate; 5-hydroxyindoleacetate; 3-ureidopropionate; phosphocholine; L-cystathionine; dCMP; dimethylglycine; ethanolamine-phosphate; sn-glycerol-3-PC; glyceraldehyde; guanidinoacetate; homocysteine; isocitrate; 4-hydroxy-2-quinolinecarboxylic acid; L-2-aminoadipate; kynurenine; PEP; quinolinate; xanthosine-5-phosphate; xanthosine; 3-phospho-D-glycerate; 3-hydroxyanthranilate; UDP-glucuronate; 3-hydroxy-L-kynurenine; nicotinate ribonucleotide; orotidine-5-phosphate; sn-glycerol-3-phosphate; argininosuccinate; O-acetylcarnitine; O-propanoylcarnitine; (6Z,9Z)-octadecadienoylcarnitine; octadecenoylcarnitine(5); stearoylcarnitine; L-palmitoylcarnitine; palmitoleoyl-carnitine; 3-Methyl-Thio-Propionate; biomass; chenodiol; LacCer pool; Chylomicron Lipoprotein; steroids; xenobiotics; arachidonate derivatives; 1,2-diacylglycerol-LD-PC pool; N-formyl-L-glutamate; alpha-muricholic acid; beta-muricholic acid; dehydrocholic acid; tauro-alpha-muricholic acid; omega-muricholic acid; taurohyocholic acid; glycohyocholic acid; glycohyodeoxycholic acid; glycodehydrocholic acid; hyocholic acid; tauro-omega-muricholic acid; tauro-beta-muricholic acid; murideoxycholic acid; taurodehydrocholic acid; tauro-hyodeoxycholic acid; 8,9-EET; 12(S)-HPETE; 15(S)-HPETE; 15-keto-prostaglandin F2alpha; 21-hydroxypregnenolone; 2-oxoadipate; 4-hydroxyphenyllactate; 3-hydroxyisobutyrate; hydracrylate; 3-(3-Hydroxy-Phenyl)Propionate Hydroxy Derivative Glucuronide; 3-Methylhistidine; 3-ureidoisobutyrate; 4-acetamidobutanoate; gamma-butyrobetaine; dihydrothymine; 5,6-Dihydrouracil; 5(S)-HPETE; provitamin D3; Acetyl-Glycine; Acetyl-L-Lysine; N-acetylornithine; Acetyl-Threonine; adipic acid; 2-hydroxyadipic acid; SAM; 19-Hydroxyandrost-4-Ene-3,17-Dione; O-Arachidonoyl Ethanolamine; biliverdin; (S)-2-aminobutanoate; N-acetylmethionine; 13(S)-HPODE; 5(S)-HETE; prostaglandin J2; lipoxin A4; lipoxin B4; anandamide; 5,6-EET; 11,12-EET; 14,15-EET; 9(10)-EpOME; 12(13)-EpOME.
Boundary reactions, extracellular, leaves the system: 6-oxo-prostaglandin F1alpha; 5beta-cholestane-3alpha,7alpha,12alpha,24s,25-pentol; 8-Dehydrocholesterol; N-acetyl-L-alanine; N-acetyl-L-asparagine; 3-hydroxyisovaleric acid; 3-O-methyldopa; 6-trans-LTB4; 15(S)-HETrE; (11Z,14Z)-eicosadienoic acid; 15-deoxy-delta-12,14-PGD2; androsterone sulfate; 5,12,20-TriHETE; 15(S)-HEPE; leukotriene B5; 14,15-DiHETE; cortisone; C12:0-Ethanolamide, Didecanoyl Ethanolamide; Dihomo-Gamma-Linolenoyl Ethanolamide; Docosahexaenoyl Ethanolamide; Docosatetraenoyl Ethanolamide (22:4, Delta 7, 10, 13, 16); dodecanedioic acid; (9E)-octadecenoylcarnitine; N-formimino-L-glutamate; methylmalonate; Heptadecanoyl Thanolamide (C17:0); Hexadecenoyl Ethanolamide, C16:1-Ethanolamide (Delta 9); Hexadecanediocacid; homogentisate; homocarnosine; Homocitrulline; hexanoyl-CoA; 20-COOH-LTB4; 20-OH-LTB4; Linoleoyl Ethanolamide; linoleic-carnitine; L-pipecolate; lathosterol; 1-Arachidonoyl Glycerol; 1-Linoleoylglycerol; 1-Oleoylglycerol; 1-Palmitoylglycerol; 1-Stearoylglycerol; (R)-mevalonate; inositol-1-phosphate; N-acetyl-L-aspartate; N-(omega)-hydroxyarginine; Oleoyl Ethanolamide; 1-Arachidonoylglycerophosphoinositol; 1-Palmitoylglycerophosphoinositol; 1-Stearoylglycerophosphoinositol; 2-Linoleoylglycerophosphocholine; 2-Oleoylglycerophosphocholine; 2-Palmitoylglycerophosphocholine; 2-Stearoylglycerophosphocholine; 1-Arachidonoyl-Glycero-3-Phosphocholine; 1-Docosahexaenoylglycerophosphocholine; 1-Eicosadienoylglycerophosphocholine (Delta 11,14); 1-Eicosatrienoylglycerophosphocholine (Delta 11, 14, 17); 1-Heptadecanoylglycerophosphocholine; 1-Linoleoylglycerophosphocholine (Delta 9,12); 1-Myristoylglycerophosphocholine; 1-Pentadecanoylglycerophosphocholine, Sn1-Lpc (15:0); 1-Octadeca-Trienoylglycerophosphocholine, Sn1-Lpc (18:3, Delta 9, 12, 15); 1-Octadeca-Trienoylglycerophosphocholine, Sn1-Lpc (18:3, Delta 6, 9, 12); 1-Nonadecanoylglycerophosphocholine, Sn1-Lpc (19:0); 1-Eicosenoylglycerophosphocholine (Delta 11) ,Sn1-Lpc (20:1); 1-Dihomo-Linolenoylglycerophosphocholine (20:3, Delta 8, 11, 14), Lysopc A C20:3; 1-Eicosatetraenoylglycerophosphocholine (Delta 8, 11, 14, 17), Sn1-Lpc (20:4); 1-Eicosapentenoylglycerophosphocholine (Delta 5, 8, 11, 14, 17), Sn1-Lpc (20:5); 1-Docosatetraenoylglycerophosphocholine (Delta 7, 10, 13, 16), Sn1-Lpc (22:4); 1-Docosapentenoylglycerophosphocholine (Delta 7, 10, 13, 16, 19), Sn1-Lpc (22:5)-W3; 1-Docosapentenoylglycerophosphocholine (Delta 4, 7, 10, 13, 16), Sn1-Lpc (22:5)-W6; 1-Docosahexenoylglycerophosphocholine (Delta 4, 7, 10, 13, 16, 19), Sn1-Lpc (22:6); 1-Lignocericylglycerophosphocholine (24:0), Lysopc A C24; Lysopc A C26:1 (Delta 5); Lysopc A C28:0; Lysopc A C28:1 (Delta 5); 1-Oleoylglycerophosphocholine (Delta 9); 1-Palmitoylglycerophosphocholine; 1-Palmitoleoylglycerophosphocholine (Delta 9); 1-Stearoylglycerophosphocholine; L-hydroxylysine; 1-Didecanoylglycerophosphoethanolamine (C12:0 Pe); 1-Tridecanoylglycerophosphoethanolamine (C13:0 Pe); 1-Myristoylglycerophosphoethanolamine (C14:0 Pe); 1-Pentadecanoylglycerophosphoethanolamine (C15:0 Pe); 1-Hexadecenoylglycerophosphoethanolamine (C16:1 Pe, Delta 9); 1-Heptadecanoylglycerophosphoethanolamine (C17:0 Pe); 1-Eicosatrienoylglycerophosphoethanolamine (Delta 11, 14, 17), Lpe (20:3); 1-Docosatetraenoyglycerophosphoethanolamine (22:4, Delta 7, 10, 13, 16); 1-Docosahexenoylglyceroethanolamine (Delta 4, 7, 10, 13, 16, 19), Lpe (22:6); 2-Linoleoylglycerophosphoethanolamine; 1-Arachidonoyl-Sn-Glycero-3-Phosphoethanolamine; 1-Dihomo-Linolenoylglycerophosphoethanolamine (20:3, Delta 8, 11, 14); 1-Linoleoylglycerophosphoethanolamine (Delta 9,12); Pentadecanoyl Thanolamide (C15:0); 1-Oleoylglycerophosphoethanolamine (Delta 9); 1-Palmitoylglycerophosphoethanolamine; 1-Stearoylglycerophosphoethanolamine; Palmitoylethanolamide; saccharopine; sebacic acid; Sm (D18:0/24:1), Sphingomyelin; Sm (D18:1/14:0), Sphingomyelin; Sm (D18:1/15:0), Sphingomyelin; Sm (D18:1/16:0), Sphingomyelin; Sm (D18:1/16:1), Sphingomyelin; Sm (D18:1/17:0), Sphingomyelin; Sm (D18:1/18:0), Sphingomyelin; Sm (D18:1/18:1), Sphingomyelin; Sm (D18:1/20:0), Sphingomyelin; Sm (D18:1/20:1), Sphingomyelin; Sm (D18:1/21:0), Sphingomyelin; Sm (D18:1/22:0), Sphingomyelin; Sm (D18:1/22:1), Sphingomyelin; Sm (D18:1/23:0), Sphingomyelin; Sm (D18:0/24:0), Sphingomyelin; Sm (D18:0/25:0), Sphingomyelin; Stearoyl Ethanolamide; suberic acid; cia-5,8, tetradecadienoic acid; C14:0-Ethanolamide, Tetradecanoyl Ethanolamide; threonate; N6,N6,N6-trimethyl-L-lysine; Tridecanoyl Thanolamide (C13:0); tetradecenoylcarnitine(5); thromboxane B2; urocanate; 20-HETE; 1-Vaccenoyl-Cholesterol, Cholesterol-Ester (18:1, Delta 11); 1-Linoleoyl-Cholesterol, Cholesterol-Ester (18:2, Delta 9, 12); 1-Gamma-Linolenoyl-Cholesterol, Cholesterol-Ester (18:3, Delta 6, 9, 12); Cholesteryl Arachidonate, Cholesterol-Ester (20:4, Delta 5,8,11,14); cholesteryl (5Z,8Z,11Z,14Z,17Z)-eicosapentaenoate; Cholesteryl Docosahexanoate, Cholesterol-Ester (22:6, Delta 4,7,10,13,16,19); Acetyl Isoleucine (Chemspider Id: 9964364); N-Acetylleucine; Acetylhomoserine; 3-(3-Hydroxy-Phenyl)Propionate; 3-methoxytyramine; 5-aminolevulinate; D-Arabitol; N-acetyl-L-glutamate; allantoin; cis-gondoic acid; lauric acid; Glycerol 2-Phosphate; glycolate; L-cysteate.

Subsystem: Exchange/demand reactions